limonene degradation IV (anaerobic) in an organism or community that the file does not name
Subsystem of Coprosoma_intestinipullorum_corn_gapFilled_adapted (ParkinsonLab/Chicken_microbiome), a genome-scale metabolic model of an organism or community that the file does not name. It holds 23 reactions and 3 genes.

reaction | equation | compartment | EC | gene rule | PMID
rxn00196_c0: 2,5-dioxopentanoate:NADP+ 5-oxidoreductase | H2O + NADP + 2,5-Dioxopentanoate <=> 2 H+ + NADPH + 2-Oxoglutarate | cytosol | 1.2.1.26 | k141_269_15434_16861 | -
rxn00506_c0: Acetaldehyde:NAD+ oxidoreductase | H2O + NAD + Acetaldehyde => 2 H+ + NADH + Acetate | cytosol | 1.2.1.5 | k141_269_15434_16861 | -
rxn00653_c0: 3-aminopropanal:NAD+ oxidoreductase | 2 H+ + NADH + beta-Alanine <=> H2O + NAD + 3-Aminopropanal | cytosol | 1.2.1.19, 1.5.1.35 | k141_269_15434_16861 | -
rxn01286_c0: D-Glyceraldehyde:NAD+ oxidoreductase | H2O + NAD + D-Glyceraldehyde => 2 H+ + NADH + Glycerate | cytosol | 1.2.1.3, 1.1.1.70 | k141_269_15431_16858 | -
rxn01459_c0: 4-Aminobutyraldehyde:NAD+ oxidoreductase | H2O + NADP + 4-Aminobutanal => 2 H+ + NADPH + GABA | cytosol | 1.2.1.3, 1.1.1.70 | k141_269_15431_16858 | -
rxn01851_c0: 4-aminobutanal:NAD+ 1-oxidoreductase | H2O + NAD + 4-Aminobutanal => 2 H+ + NADH + GABA | cytosol | 1.2.1.19, 1.5.1.35 | k141_269_15434_16861 | -
rxn01937_c0: Indole-3-acetaldehyde:NAD+ oxidoreductase | H2O + NAD + Indoleacetaldehyde <=> 2 H+ + NADH + Indoleacetate | cytosol | 1.2.1.3, 1.1.1.70 | k141_269_15431_16858 | -
rxn02106_c0: 2-Propyn-1-al:NAD+ oxidoreductase | H2O + NAD + 2-Propyn-1-al <=> 2 H+ + NADH + Propynoate | cytosol | 1.2.1.3, 1.1.1.70 | k141_269_15431_16858 | -
rxn02122_c0: D-Glucuronolactone:NAD+ oxidoreductase | 2 H2O + NAD + Glucurone => 3 H+ + NADH + D-Glucarate | cytosol | 1.2.1.3, 1.1.1.70 | k141_269_15431_16858 | -
rxn02350_c0: 4-Trimethylammoniobutanal:NAD+ 1-oxidoreductase | H2O + NAD + 4-Trimethylammoniobutanal <=> 2 H+ + NADH + gamma-butyrobetaine | cytosol | 1.2.1.3, 1.1.1.70 | k141_269_15431_16858 | -
rxn02364_c0: 3,4-Dihydroxyphenylacetaldehyde:NAD+ oxidoreductase | H2O + NAD + Protocatechuatealdehyde <=> 2 H+ + NADH + Homoprotocatechuate | cytosol | 1.2.1.29 | k141_269_15425_16843 | -
rxn02729_c0: (S)-Methylmalonate semialdehyde:NAD+ oxidoreductase | H2O + NAD + 3-Oxo-2-methylpropanoate <=> 2 H+ + NADH + Methylmalonate | cytosol | 1.2.1.3, 1.1.1.70 | k141_269_15431_16858 | -
rxn02853_c0: Imidazole acetaldehyde:NAD+ oxidoreductase | H2O + NAD + Imidazole acetaldehyde <=> 2 H+ + NADH + 4-Imidazoleacetate | cytosol | 1.2.1.3, 1.1.1.70 | k141_269_15431_16858 | -
rxn03106_c0: 3alpha,7alpha-Dihydroxy-5beta-cholestan-26-al:NAD+ oxidoreductase | H2O + NAD + 3alpha,7alpha-Dihydroxy-5beta-cholestan-26-al <=> 2 H+ + NADH + 3alpha,7alpha-Dihydroxy-5beta-cholestanate | cytosol | 1.2.1.3, 1.1.1.70 | k141_269_15431_16858 | -
rxn03335_c0: 3,4-Dihydroxymandelaldehyde:NAD+ oxidoreductase | H2O + NAD + 3,4-Dihydroxymandelaldehyde <=> 2 H+ + NADH + Dihydroxymandelic acid | cytosol | 1.2.1.5 | k141_269_15434_16861 | -
rxn03343_c0: 3-Methoxy-4-hydroxyphenylglycolaldehyde:NAD+ oxidoreductase | H2O + NAD + 3-Methoxy-4-hydroxyphenylglycolaldehyde <=> 2 H+ + NADH + Vanillylmandelic acid | cytosol | 1.2.1.5 | k141_269_15434_16861 | -
rxn03354_c0: 5-Hydroxyindoleacetaldehyde:NAD+ oxidoreductase | H2O + NAD + 5-Hydroxyindoleacetaldehyde <=> 2 H+ + NADH + 5-Hydroxyindoleacetate | cytosol | 1.2.1.3, 1.1.1.70 | k141_269_15431_16858 | -
rxn03423_c0: N4-Acetylaminobutanal:NAD+ oxidoreductase | H2O + NAD + N4-Acetylaminobutanal <=> 2 H+ + NADH + 4-Acetamidobutanoate | cytosol | 1.2.1.3, 1.1.1.70 | k141_269_15431_16858 | -
rxn03598_c0: Chloroacetaldehyde:NAD+ oxidoreductase | H2O + NAD + 2-Chloroethanal <=> 2 H+ + NADH + Chloroacetic acid | cytosol | 1.2.1.3, 1.1.1.70 | k141_269_15431_16858 | -
rxn04234_c0: Aldehyde:NAD+ oxidoreductase | H2O + NAD + Perillaldehyde <=> 2 H+ + NADH + Perillic acid | cytosol | 1.2.1.3, 1.1.1.70 | k141_269_15431_16858 | -
rxn09975_c0: 1-octanal dehydrogenase (NAD+) | H2O + NAD + octanal <=> 2 H+ + NADH + octanoate | cytosol | 1.2.1.3, 1.1.1.70 | k141_269_15431_16858 | -
rxn19124_c0: fatty aldehyde dehydrogenase | H2O + NAD + 1-Octanal <=> 2 H+ + NADH + octanoate | cytosol | 1.2.1.3, 1.1.1.70 | k141_269_15431_16858 | -
rxn33160_c0: 3-Butyn-1-al:NAD+ oxidoreductase | H2O + NAD + 3-Butyn-1-al <=> 2 H+ + NADH + 3-Butynoate | cytosol | 1.2.1.3, 1.1.1.70 | k141_269_15431_16858 | -

Genes: k141_269_15434_16861, k141_269_15431_16858, k141_269_15425_16843